Porphyrin and chlorophyll metabolism in Gardnerella vaginalis
Subsystem of 2702.468 (emmamglass/bacterialvaginosis_interactions), a genome-scale metabolic model of Gardnerella vaginalis. It holds 11 reactions and 11 genes.
The model file names no subsystems; reactions are grouped by the subsystem or pathway that their identifiers have in BiGG, VMH, KEGG or MetaCyc, so a group may be only a fragment of its pathway.
Gene identifiers with a prefix, such as pth:PTH_0951, appear to be sequence matches in KEGG and can belong to other species.

1. S-Adenosyl-L-Methionine:Cobalt-Precorrin-5B (C1)-Methyltransferase (rxn07587_c), EC 2.1.1.195
   S-Adenosyl-L-methionine + Cobalt-precorrin 5B <=> S-Adenosyl-homocysteine + Cobalt-precorrin 6 + H+  (cytosol)
   Genes: pth:PTH_0951 or fpra:CG447_11805

2. Uroporphyrinogen Methyltransferase (rxn35413_c), EC 2.1.1.107
   UroporphyrinogenIII + 2 S-Adenosyl-L-methionine <=> 2 S-Adenosyl-homocysteine + H+ + Precorrin 2  (cytosol)
   Genes: tmb:Thimo_2640

3. S-Adenosyl-L-methionine:uroporphyrin-III C-methyltransferase (rxn02774_c), EC 1.3.1.76
   Precorrin 2 + NAD <=> Sirohydrochlorin + NADH + 2 H+  (cytosol)
   Genes: tmb:Thimo_2640

4. Sirohydrochlorin Ferrochelatase (rxn28987_c), EC 4.99.1.4
   Fe2+ + Sirohydrochlorin <=> Siroheme + 2 H+  (cytosol)
   Genes: tmb:Thimo_2640

5. Anaerobic Cobalt Chelatase (rxn37661_c), EC 4.99.1.3
   Co2+ + Sirohydrochlorin <=> Cobalt-precorrin 2 + 2 H+  (cytosol)
   Genes: kal:KALB_1452

6. (S)-4-Amino-5-oxopentanoate 4,5-aminomutase (rxn38136_c), EC 5.4.3.8
   L-Glutamate1-semialdehyde <=> 5-Aminolevulinate  (cytosol)
   Genes: ckp:ckrop_1905

7. adenosylcobyric acid synthase (glutamine-hydrolysing) (rxn03540_c), EC 6.3.5.10
   Adenosyl cobyrinate diamide + 4 H2O + 4 ATP + 4 L-Glutamine <=> Adenosylcobyric acid + 4 ADP + 4 Phosphate + 4 L-Glutamate + 4 H+  (cytosol)
   Genes: dor:Desor_2793

8. Coproporphyrinogen-Iii:S-Adenosyl-L-Methionine Oxidoreductase(Decarboxylating) (rxn32318_c), EC 1.3.98.3, 1.3.99.22
   CoproporphyrinogenIII + 2 S-Adenosyl-L-methionine <=> ProtoporphyrinogenIX + 2 5'-Deoxyadenosine + 2 CO2 + 2 L-Methionine  (cytosol)
   Genes: sth:STH483

9. Magnesium-protoporphyrin IX chelatase (rxn38539_c), EC 6.6.1.1
   Mg + Protoporphyrin + H2O + ATP <=> Mg-protoporphyrin IX + ADP + Phosphate + 3 H+  (cytosol)
   Genes: mka:MK0192 or ssan:NX02_18490

10. CobT (rxn38087_c), EC 2.4.2.21
   Dimethylbenzimidazole + Nicotinate ribonucleotide <=> H+ + Niacin + alpha-Ribazole 5'-phosphate  (cytosol)
   Genes: bpsa:BBU_1201

11. alpha-ribazole 5-phosphate phosphatase (rxn03150_c), EC 3.1.3.73
   alpha-Ribazole 5'-phosphate + H2O => alpha-Ribazole + Phosphate  (cytosol)
   Genes: cjk:jk0669

Genes: pth:PTH_0951, fpra:CG447_11805, tmb:Thimo_2640, ckp:ckrop_1905, dor:Desor_2793, sth:STH483, cjk:jk0669, mka:MK0192, ssan:NX02_18490, kal:KALB_1452, bpsa:BBU_1201